# Metabolic pathways - Streptococcus uberis (part 1 of 4)
KEGG pathway sub01100
Organism: Streptococcus uberis (Prokaryotes > Bacteria > Bacilli > Streptococcus)
Genes are placed on KEGG's reference pathway by orthology. The organism may not use every step.
Class: Pathway map

[Fatty acid biosynthesis, elongation (module M00083, complete in this genome)]
1) Acetyl-[acyl-carrier protein] + Malonyl-[acyl-carrier protein] <=> Acetoacetyl-[acp]. Acetyl-[acyl-carrier protein] + Malonyl-[acyl-carrier protein] <=> Acetoacetyl-[acp] + CO2 + Acyl-carrier protein (R04355, EC 2.3.1.179). Catalysed by 3-oxoacyl-[acyl-carrier-protein] synthase II: fabF (SUB1495).
2) Acetoacetyl-[acp] <=> (3R)-3-Hydroxybutanoyl-[acyl-carrier protein]. (3R)-3-Hydroxybutanoyl-[acyl-carrier protein] + NADP+ <=> Acetoacetyl-[acp] + NADPH + H+ (R04533, EC 1.1.1.100). Catalysed by 3-oxoacyl-[acyl-carrier protein] reductase: SUB0465, fabG (SUB1496).
3) (3R)-3-Hydroxybutanoyl-[acyl-carrier protein] <=> But-2-enoyl-[acyl-carrier protein]. (3R)-3-Hydroxybutanoyl-[acyl-carrier protein] <=> But-2-enoyl-[acyl-carrier protein] + H2O (R04428, EC 4.2.1.59). Catalysed by 3-hydroxyacyl-[acyl-carrier-protein] dehydratase: fabZ (SUB1493).
4) But-2-enoyl-[acyl-carrier protein] <=> Butyryl-[acp]. Butyryl-[acp] + NAD+ <=> But-2-enoyl-[acyl-carrier protein] + NADH + H+ (R04429, EC 1.3.1.9). Catalysed by enoyl-[acyl-carrier protein] reductase II: fabK (SUB1498).
5) Butyryl-[acp] + Malonyl-[acyl-carrier protein] <=> 3-Oxohexanoyl-[acp]. Butyryl-[acp] + Malonyl-[acyl-carrier protein] <=> 3-Oxohexanoyl-[acp] + CO2 + Acyl-carrier protein (R04952, EC 2.3.1.179). Catalysed by 3-oxoacyl-[acyl-carrier-protein] synthase II: fabF.
6) 3-Oxohexanoyl-[acp] <=> (3R)-3-Hydroxyhexanoyl-[acyl-carrier protein]. (3R)-3-Hydroxyhexanoyl-[acyl-carrier protein] + NADP+ <=> 3-Oxohexanoyl-[acp] + NADPH + H+ (R04953, EC 1.1.1.100). Catalysed by 3-oxoacyl-[acyl-carrier protein] reductase: SUB0465, fabG.
7) (3R)-3-Hydroxyhexanoyl-[acyl-carrier protein] <=> trans-Hex-2-enoyl-[acp]. (3R)-3-Hydroxyhexanoyl-[acyl-carrier protein] <=> trans-Hex-2-enoyl-[acp] + H2O (R04954, EC 4.2.1.59). Catalysed by 3-hydroxyacyl-[acyl-carrier-protein] dehydratase: fabZ.
8) trans-Hex-2-enoyl-[acp] <=> Hexanoyl-[acp]. Hexanoyl-[acp] + NAD+ <=> trans-Hex-2-enoyl-[acp] + NADH + H+ (R04955, EC 1.3.1.9). Catalysed by enoyl-[acyl-carrier protein] reductase II: fabK.
9) Hexanoyl-[acp] + Malonyl-[acyl-carrier protein] <=> 3-Oxooctanoyl-[acp]. Hexanoyl-[acp] + Malonyl-[acyl-carrier protein] <=> 3-Oxooctanoyl-[acp] + CO2 + Acyl-carrier protein (R04957, EC 2.3.1.179). Catalysed by 3-oxoacyl-[acyl-carrier-protein] synthase II: fabF.
10) 3-Oxooctanoyl-[acp] <=> (3R)-3-Hydroxyoctanoyl-[acyl-carrier protein]. (3R)-3-Hydroxyoctanoyl-[acyl-carrier protein] + NADP+ <=> 3-Oxooctanoyl-[acp] + NADPH + H+ (R04536, EC 1.1.1.100). Catalysed by 3-oxoacyl-[acyl-carrier protein] reductase: SUB0465, fabG.
11) (3R)-3-Hydroxyoctanoyl-[acyl-carrier protein] <=> trans-Oct-2-enoyl-[acp]. (3R)-3-Hydroxyoctanoyl-[acyl-carrier protein] <=> trans-Oct-2-enoyl-[acp] + H2O (R04537, EC 4.2.1.59). Catalysed by 3-hydroxyacyl-[acyl-carrier-protein] dehydratase: fabZ.
12) trans-Oct-2-enoyl-[acp] <=> Octanoyl-[acp]. Octanoyl-[acp] + NAD+ <=> trans-Oct-2-enoyl-[acp] + NADH + H+ (R04958, EC 1.3.1.9). Catalysed by enoyl-[acyl-carrier protein] reductase II: fabK.
13) Octanoyl-[acp] + Malonyl-[acyl-carrier protein] <=> 3-Oxodecanoyl-[acp]. Octanoyl-[acp] + Malonyl-[acyl-carrier protein] <=> 3-Oxodecanoyl-[acp] + CO2 + Acyl-carrier protein (R04960, EC 2.3.1.179). Catalysed by 3-oxoacyl-[acyl-carrier-protein] synthase II: fabF.
14) 3-Oxodecanoyl-[acp] <=> (3R)-3-Hydroxydecanoyl-[acyl-carrier protein]. (3R)-3-Hydroxydecanoyl-[acyl-carrier protein] + NADP+ <=> 3-Oxodecanoyl-[acp] + NADPH (R04534, EC 1.1.1.100). Catalysed by 3-oxoacyl-[acyl-carrier protein] reductase: SUB0465, fabG.
15) (3R)-3-Hydroxydecanoyl-[acyl-carrier protein] <=> trans-Dec-2-enoyl-[acp]. (3R)-3-Hydroxydecanoyl-[acyl-carrier protein] <=> trans-Dec-2-enoyl-[acp] + H2O (R04535, EC 4.2.1.59). Catalysed by 3-hydroxyacyl-[acyl-carrier-protein] dehydratase: fabZ.
16) trans-Dec-2-enoyl-[acp] <=> Decanoyl-[acp]. Decanoyl-[acp] + NAD+ <=> trans-Dec-2-enoyl-[acp] + NADH + H+ (R04961, EC 1.3.1.9). Catalysed by enoyl-[acyl-carrier protein] reductase II: fabK.
17) Decanoyl-[acp] + Malonyl-[acyl-carrier protein] <=> 3-Oxododecanoyl-[acp]. Decanoyl-[acp] + Malonyl-[acyl-carrier protein] <=> 3-Oxododecanoyl-[acp] + CO2 + Acyl-carrier protein (R04963, EC 2.3.1.179). Catalysed by 3-oxoacyl-[acyl-carrier-protein] synthase II: fabF.
18) 3-Oxododecanoyl-[acp] <=> (3R)-3-Hydroxydodecanoyl-[acyl-carrier protein]. (3R)-3-Hydroxydodecanoyl-[acyl-carrier protein] + NADP+ <=> 3-Oxododecanoyl-[acp] + NADPH + H+ (R04964, EC 1.1.1.100). Catalysed by 3-oxoacyl-[acyl-carrier protein] reductase: SUB0465, fabG.
19) (3R)-3-Hydroxydodecanoyl-[acyl-carrier protein] <=> trans-Dodec-2-enoyl-[acp]. (3R)-3-Hydroxydodecanoyl-[acyl-carrier protein] <=> trans-Dodec-2-enoyl-[acp] + H2O (R04965, EC 4.2.1.59). Catalysed by 3-hydroxyacyl-[acyl-carrier-protein] dehydratase: fabZ.
20) trans-Dodec-2-enoyl-[acp] <=> Dodecanoyl-[acyl-carrier protein]. Dodecanoyl-[acyl-carrier protein] + NAD+ <=> trans-Dodec-2-enoyl-[acp] + NADH + H+ (R04724, EC 1.3.1.9). Catalysed by enoyl-[acyl-carrier protein] reductase II: fabK.
21) Dodecanoyl-[acyl-carrier protein] + Malonyl-[acyl-carrier protein] <=> 3-Oxotetradecanoyl-[acp]. Dodecanoyl-[acyl-carrier protein] + Malonyl-[acyl-carrier protein] <=> 3-Oxotetradecanoyl-[acp] + CO2 + Acyl-carrier protein (R04726, EC 2.3.1.179). Catalysed by 3-oxoacyl-[acyl-carrier-protein] synthase II: fabF.
22) 3-Oxotetradecanoyl-[acp] <=> (3R)-3-Hydroxytetradecanoyl-[acyl-carrier protein]. (3R)-3-Hydroxytetradecanoyl-[acyl-carrier protein] + NADP+ <=> 3-Oxotetradecanoyl-[acp] + NADPH + H+ (R04566, EC 1.1.1.100). Catalysed by 3-oxoacyl-[acyl-carrier protein] reductase: SUB0465, fabG.
23) (3R)-3-Hydroxytetradecanoyl-[acyl-carrier protein] <=> trans-Tetradec-2-enoyl-[acp]. (3R)-3-Hydroxytetradecanoyl-[acyl-carrier protein] <=> trans-Tetradec-2-enoyl-[acp] + H2O (R04568, EC 4.2.1.59). Catalysed by 3-hydroxyacyl-[acyl-carrier-protein] dehydratase: fabZ.
24) trans-Tetradec-2-enoyl-[acp] <=> Tetradecanoyl-[acp]. Tetradecanoyl-[acp] + NAD+ <=> trans-Tetradec-2-enoyl-[acp] + NADH + H+ (R04966, EC 1.3.1.9). Catalysed by enoyl-[acyl-carrier protein] reductase II: fabK.
25) Tetradecanoyl-[acp] + Malonyl-[acyl-carrier protein] <=> 3-Oxohexadecanoyl-[acp]. Tetradecanoyl-[acp] + Malonyl-[acyl-carrier protein] <=> 3-Oxohexadecanoyl-[acp] + CO2 + Acyl-carrier protein (R04968, EC 2.3.1.179). Catalysed by 3-oxoacyl-[acyl-carrier-protein] synthase II: fabF.
26) 3-Oxohexadecanoyl-[acp] <=> (3R)-3-Hydroxypalmitoyl-[acyl-carrier protein]. (3R)-3-Hydroxypalmitoyl-[acyl-carrier protein] + NADP+ <=> 3-Oxohexadecanoyl-[acp] + NADPH + H+ (R04543, EC 1.1.1.100). Catalysed by 3-oxoacyl-[acyl-carrier protein] reductase: SUB0465, fabG.
27) (3R)-3-Hydroxypalmitoyl-[acyl-carrier protein] <=> trans-Hexadec-2-enoyl-[acp]. (3R)-3-Hydroxypalmitoyl-[acyl-carrier protein] <=> trans-Hexadec-2-enoyl-[acp] + H2O (R04544, EC 4.2.1.59). Catalysed by 3-hydroxyacyl-[acyl-carrier-protein] dehydratase: fabZ.
28) trans-Hexadec-2-enoyl-[acp] <=> Hexadecanoyl-[acp]. Hexadecanoyl-[acp] + NAD+ <=> trans-Hexadec-2-enoyl-[acp] + NADH + H+ (R04969, EC 1.3.1.9). Catalysed by enoyl-[acyl-carrier protein] reductase II: fabK.

[De novo purine biosynthesis, PRPP + glutamine => IMP (module M00048, complete in this genome)]
1) 5-Phospho-alpha-D-ribose 1-diphosphate + L-Glutamine <=> 5-Phosphoribosylamine. 5-Phosphoribosylamine + Diphosphate + L-Glutamate <=> L-Glutamine + 5-Phospho-alpha-D-ribose 1-diphosphate + H2O (R01072, EC 2.4.2.14). Catalysed by amidophosphoribosyltransferase: purF (SUB0027).
2) 5-Phosphoribosylamine <=> 5'-Phosphoribosylglycinamide. ATP + 5-Phosphoribosylamine + Glycine <=> ADP + Orthophosphate + 5'-Phosphoribosylglycinamide (R04144, EC 6.3.4.13). Catalysed by phosphoribosylamine---glycine ligase: purD (SUB0053).
3) 5'-Phosphoribosylglycinamide <=> 5'-Phosphoribosyl-N-formylglycinamide. 10-Formyltetrahydrofolate + 5'-Phosphoribosylglycinamide <=> Tetrahydrofolate + 5'-Phosphoribosyl-N-formylglycinamide (R04325, EC 2.1.2.2). Catalysed by phosphoribosylglycinamide formyltransferase 1: purN (SUB0029).
4) 5'-Phosphoribosyl-N-formylglycinamide <=> 2-(Formamido)-N1-(5'-phosphoribosyl)acetamidine. ATP + 5'-Phosphoribosyl-N-formylglycinamide + L-Glutamine + H2O <=> ADP + Orthophosphate + 2-(Formamido)-N1-(5'-phosphoribosyl)acetamidine + L-Glutamate (R04463, EC 6.3.5.3). Catalysed by phosphoribosylformylglycinamidine synthase: SUB0026.
5) 2-(Formamido)-N1-(5'-phosphoribosyl)acetamidine <=> Aminoimidazole ribotide. ATP + 2-(Formamido)-N1-(5'-phosphoribosyl)acetamidine <=> ADP + Orthophosphate + Aminoimidazole ribotide (R04208, EC 6.3.3.1). Catalysed by phosphoribosylformylglycinamidine cyclo-ligase: purM (SUB0028).
6) Aminoimidazole ribotide <=> 5-Carboxyamino-1-(5-phospho-D-ribosyl)imidazole. ATP + Aminoimidazole ribotide + HCO3- <=> ADP + Orthophosphate + 5-Carboxyamino-1-(5-phospho-D-ribosyl)imidazole (R07404, EC 6.3.4.18). Catalysed by 5-(carboxyamino)imidazole ribonucleotide synthase: purK (SUB0055).
7) 5-Carboxyamino-1-(5-phospho-D-ribosyl)imidazole <=> 1-(5-Phospho-D-ribosyl)-5-amino-4-imidazolecarboxylate (R07405, EC 5.4.99.18). Catalysed by 5-(carboxyamino)imidazole ribonucleotide mutase: purE (SUB0054).
8) 1-(5-Phospho-D-ribosyl)-5-amino-4-imidazolecarboxylate <=> 1-(5'-Phosphoribosyl)-5-amino-4-(N-succinocarboxamide)-imidazole. ATP + 1-(5-Phospho-D-ribosyl)-5-amino-4-imidazolecarboxylate + L-Aspartate <=> ADP + Orthophosphate + 1-(5'-Phosphoribosyl)-5-amino-4-(N-succinocarboxamide)-imidazole (R04591, EC 6.3.2.6). Catalysed by phosphoribosylaminoimidazole-succinocarboxamide synthase: purC (SUB0025).
9) 1-(5'-Phosphoribosyl)-5-amino-4-(N-succinocarboxamide)-imidazole <=> 1-(5'-Phosphoribosyl)-5-amino-4-imidazolecarboxamide. 1-(5'-Phosphoribosyl)-5-amino-4-(N-succinocarboxamide)-imidazole <=> Fumarate + 1-(5'-Phosphoribosyl)-5-amino-4-imidazolecarboxamide (R04559, EC 4.3.2.2). Catalysed by adenylosuccinate lyase: purB (SUB0056).
10) 1-(5'-Phosphoribosyl)-5-amino-4-imidazolecarboxamide <=> 1-(5'-Phosphoribosyl)-5-formamido-4-imidazolecarboxamide. 10-Formyltetrahydrofolate + 1-(5'-Phosphoribosyl)-5-amino-4-imidazolecarboxamide <=> Tetrahydrofolate + 1-(5'-Phosphoribosyl)-5-formamido-4-imidazolecarboxamide (R04560, EC 2.1.2.3). Catalysed by phosphoribosylaminoimidazolecarboxamide formyltransferase / IMP cyclohydrolase: purH (SUB0030).
11) 1-(5'-Phosphoribosyl)-5-formamido-4-imidazolecarboxamide <=> IMP. IMP + H2O <=> 1-(5'-Phosphoribosyl)-5-formamido-4-imidazolecarboxamide (R01127, EC 3.5.4.10). Catalysed by phosphoribosylaminoimidazolecarboxamide formyltransferase / IMP cyclohydrolase: purH.

[Glycolysis (Embden-Meyerhof pathway), glucose => pyruvate (module M00001, complete in this genome)]
1) alpha-D-Glucose <=> alpha-D-Glucose 6-phosphate. ATP + alpha-D-Glucose <=> ADP + alpha-D-Glucose 6-phosphate (R01786, EC 2.7.1.2). Catalysed by glucokinase: glkA (SUB1298).
2) alpha-D-Glucose 6-phosphate <=> D-Fructose 6-phosphate (R13199, EC 5.3.1.9). Catalysed by glucose-6-phosphate isomerase: pgi (SUB1706).
3) D-Fructose 6-phosphate <=> D-Fructose 1,6-bisphosphate. ATP + D-Fructose 6-phosphate <=> ADP + D-Fructose 1,6-bisphosphate (R00756, EC 2.7.1.11). Catalysed by 6-phosphofructokinase 1: pfk (SUB1001).
4) D-Fructose 1,6-bisphosphate <=> Glycerone phosphate + D-Glyceraldehyde 3-phosphate (R01068, EC 4.1.2.13). Catalysed by fructose-bisphosphate aldolase, class II: fba (SUB0330).
5) Glycerone phosphate <=> D-Glyceraldehyde 3-phosphate. D-Glyceraldehyde 3-phosphate <=> Glycerone phosphate (R01015, EC 5.3.1.1). Catalysed by triosephosphate isomerase (TIM): tpi (SUB0605).
6) D-Glyceraldehyde 3-phosphate <=> 3-Phospho-D-glyceroyl phosphate. D-Glyceraldehyde 3-phosphate + Orthophosphate + NAD+ <=> 3-Phospho-D-glyceroyl phosphate + NADH + H+ (R01061, EC 1.2.1.12). Catalysed by glyceraldehyde 3-phosphate dehydrogenase (phosphorylating): plr (SUB1630).
7) 3-Phospho-D-glyceroyl phosphate <=> 3-Phospho-D-glycerate. ATP + 3-Phospho-D-glycerate <=> ADP + 3-Phospho-D-glyceroyl phosphate (R01512, EC 2.7.2.3). Catalysed by phosphoglycerate kinase: pgk (SUB1629).
8) 3-Phospho-D-glycerate <=> 2-Phospho-D-glycerate. 2-Phospho-D-glycerate <=> 3-Phospho-D-glycerate (R01518, EC 5.4.2.11). Catalysed by 2,3-bisphosphoglycerate-dependent phosphoglycerate mutase: gpmA (SUB1263).
9) 2-Phospho-D-glycerate <=> Phosphoenolpyruvate. 2-Phospho-D-glycerate <=> Phosphoenolpyruvate + H2O (R00658, EC 4.2.1.11). Catalysed by enolase 1/2/3: eno (SUB0655).
10) Phosphoenolpyruvate <=> Pyruvate. ATP + Pyruvate <=> ADP + Phosphoenolpyruvate (R00200, EC 2.7.1.40). Catalysed by pyruvate kinase: pyk (SUB1000).

[Deoxyribonucleotide biosynthesis, ADP/GDP/CDP/UDP => dATP/dGTP/dCTP/dUTP (module M00053, complete in this genome)]
1) ADP <=> dADP. dADP + Thioredoxin disulfide + H2O <=> Thioredoxin + ADP (R02017, EC 1.17.4.1). Catalysed by ribonucleoside-diphosphate reductase alpha chain: SUB1225; ribonucleoside-diphosphate reductase beta chain: SUB1227.
2) dADP <=> dATP. ATP + dADP <=> ADP + dATP (R01137, EC 2.7.4.6). Catalysed by nucleoside-diphosphate kinase: ndk (SUB1084).
3) New starting compound: GDP <=> dGDP. dGDP + Thioredoxin disulfide + H2O <=> GDP + Thioredoxin (R02019, EC 1.17.4.1). Catalysed by ribonucleoside-diphosphate reductase alpha chain: SUB1225; ribonucleoside-diphosphate reductase beta chain: SUB1227.
4) dGDP <=> dGTP. ATP + dGDP <=> ADP + dGTP (R01857, EC 2.7.4.6). Catalysed by nucleoside-diphosphate kinase: ndk.
5) New starting compound: CDP <=> dCDP. dCDP + Thioredoxin disulfide + H2O <=> Thioredoxin + CDP (R02024, EC 1.17.4.1). Catalysed by ribonucleoside-diphosphate reductase alpha chain: SUB1225; ribonucleoside-diphosphate reductase beta chain: SUB1227.
6) dCDP <=> dCTP. ATP + dCDP <=> ADP + dCTP (R02326, EC 2.7.4.6). Catalysed by nucleoside-diphosphate kinase: ndk.
7) New starting compound: UDP <=> dUDP. dUDP + Thioredoxin disulfide + H2O <=> Thioredoxin + UDP (R02018, EC 1.17.4.1). Catalysed by ribonucleoside-diphosphate reductase alpha chain: SUB1225; ribonucleoside-diphosphate reductase beta chain: SUB1227.
8) dUDP <=> dUTP. ATP + dUDP <=> ADP + dUTP (R02331, EC 2.7.4.6). Catalysed by nucleoside-diphosphate kinase: ndk.

[Gluconeogenesis, oxaloacetate => fructose-6P (module M00003, complete in this genome)]
1) Oxaloacetate <=> Phosphoenolpyruvate. ATP + Oxaloacetate <=> ADP + Phosphoenolpyruvate + CO2 (R00341, EC 4.1.1.49). Catalysed by phosphoenolpyruvate carboxykinase (ATP): SUB1583.
2) Phosphoenolpyruvate <=> 2-Phospho-D-glycerate. Reaction R00658 (eno), as in step 9 of module M00001.
3) 2-Phospho-D-glycerate <=> 3-Phospho-D-glycerate. Reaction R01518 (gpmA), as in step 8 of module M00001.
4) 3-Phospho-D-glycerate <=> 3-Phospho-D-glyceroyl phosphate. Reaction R01512 (pgk), as in step 7 of module M00001.
5) 3-Phospho-D-glyceroyl phosphate <=> D-Glyceraldehyde 3-phosphate. Reaction R01061 (plr), as in step 6 of module M00001.
6) D-Glyceraldehyde 3-phosphate <=> Glycerone phosphate. Reaction R01015 (tpi), as in step 5 of module M00001.
7) Glycerone phosphate + D-Glyceraldehyde 3-phosphate <=> D-Fructose 1,6-bisphosphate. Reaction R01068 (fba), as in step 4 of module M00001.
8) D-Fructose 1,6-bisphosphate <=> D-Fructose 6-phosphate. D-Fructose 1,6-bisphosphate + H2O <=> D-Fructose 6-phosphate + Orthophosphate (R00762, EC 3.1.3.11). Catalysed by fructose-1,6-bisphosphatase III: SUB0619.

[UDP-MurNAc biosynthesis, Fru-6P => UDP-MurNAc (module M00995, complete in this genome)]
1) D-Fructose 6-phosphate <=> D-Glucosamine 6-phosphate. L-Glutamine + D-Fructose 6-phosphate <=> L-Glutamate + D-Glucosamine 6-phosphate (R00768, EC 2.6.1.16). Catalysed by glutamine---fructose-6-phosphate transaminase (isomerizing): glmS (SUB0998).
2) D-Glucosamine 6-phosphate <=> alpha-D-Glucosamine 1-phosphate. alpha-D-Glucosamine 1-phosphate <=> D-Glucosamine 6-phosphate (R02060, EC 5.4.2.10). Catalysed by phosphoglucosamine mutase: SUB1090.
3) alpha-D-Glucosamine 1-phosphate <=> N-Acetyl-alpha-D-glucosamine 1-phosphate. Acetyl-CoA + alpha-D-Glucosamine 1-phosphate <=> CoA + N-Acetyl-alpha-D-glucosamine 1-phosphate (R05332, EC 2.3.1.157). Catalysed by bifunctional UDP-N-acetylglucosamine pyrophosphorylase / glucosamine-1-phosphate N-acetyltransferase: gcaD (SUB0468).
4) N-Acetyl-alpha-D-glucosamine 1-phosphate <=> UDP-N-acetyl-alpha-D-glucosamine. UTP + N-Acetyl-alpha-D-glucosamine 1-phosphate <=> Diphosphate + UDP-N-acetyl-alpha-D-glucosamine (R00416, EC 2.7.7.23). Catalysed by bifunctional UDP-N-acetylglucosamine pyrophosphorylase / glucosamine-1-phosphate N-acetyltransferase: gcaD.
5) UDP-N-acetyl-alpha-D-glucosamine <=> UDP-N-acetyl-3-(1-carboxyvinyl)-D-glucosamine. Phosphoenolpyruvate + UDP-N-acetyl-alpha-D-glucosamine <=> UDP-N-acetyl-3-(1-carboxyvinyl)-D-glucosamine + Orthophosphate (R00660, EC 2.5.1.7). Catalysed by UDP-N-acetylglucosamine 1-carboxyvinyltransferase: murA1 (SUB0675), murZ (SUB1210).
6) UDP-N-acetyl-3-(1-carboxyvinyl)-D-glucosamine <=> UDP-N-acetylmuramate. UDP-N-acetylmuramate + NAD+ <=> UDP-N-acetyl-3-(1-carboxyvinyl)-D-glucosamine + NADH + H+ (R03191, EC 1.3.1.98). Catalysed by UDP-N-acetylmuramate dehydrogenase: murB (SUB0817). Alternatively: UDP-N-acetylmuramate + NADP+ <=> UDP-N-acetyl-3-(1-carboxyvinyl)-D-glucosamine + NADPH + H+ (R03192, EC 1.3.1.98). Catalysed by UDP-N-acetylmuramate dehydrogenase: murB.

[Threonine biosynthesis, aspartate => homoserine => threonine (module M00018, complete in this genome)]
1) L-Aspartate <=> 4-Phospho-L-aspartate. ATP + L-Aspartate <=> ADP + 4-Phospho-L-aspartate (R00480, EC 2.7.2.4). Catalysed by aspartate kinase: SUB0316.
2) 4-Phospho-L-aspartate <=> L-Aspartate 4-semialdehyde. L-Aspartate 4-semialdehyde + Orthophosphate + NADP+ <=> 4-Phospho-L-aspartate + NADPH + H+ (R02291, EC 1.2.1.11). Catalysed by aspartate-semialdehyde dehydrogenase: asd (SUB0939).
3) L-Aspartate 4-semialdehyde <=> L-Homoserine. L-Homoserine + NAD+ <=> L-Aspartate 4-semialdehyde + NADH + H+ (R01773, EC 1.1.1.3). Catalysed by homoserine dehydrogenase: hom (SUB0810). Alternatively: L-Homoserine + NADP+ <=> L-Aspartate 4-semialdehyde + NADPH + H+ (R01775, EC 1.1.1.3). Catalysed by homoserine dehydrogenase: hom.
4) L-Homoserine <=> O-Phospho-L-homoserine. ATP + L-Homoserine <=> ADP + O-Phospho-L-homoserine (R01771, EC 2.7.1.39). Catalysed by homoserine kinase: thrB (SUB0811).
5) O-Phospho-L-homoserine <=> L-Threonine. O-Phospho-L-homoserine + H2O <=> L-Threonine + Orthophosphate (R01466, EC 4.2.3.1). Catalysed by threonine synthase: SUB0065.

[Pyrimidine deoxyribonucleotide biosynthesis, UDP => dTTP (module M00938, complete in this genome)]
1) UDP <=> dUDP. Reaction R02018 (SUB1225, SUB1227), as in step 7 of module M00053.
2) dUDP <=> dUTP. Reaction R02331 (ndk), as in step 8 of module M00053.
3) dUTP <=> dUMP. dUTP + H2O <=> dUMP + Diphosphate (R02100, EC 3.6.1.23). Catalysed by dUTP diphosphatase: SUB1683.
4) dUMP <=> dTMP. dUMP + 5,10-Methylenetetrahydrofolate <=> Dihydrofolate + dTMP (R02101, EC 2.1.1.45). Catalysed by thymidylate synthase: thyA (SUB0771).
5) dTMP <=> dTDP. ATP + dTMP <=> ADP + dTDP (R02094, EC 2.7.4.9). Catalysed by dTMP kinase: tmk (SUB0438).
6) dTDP <=> dTTP. ATP + dTDP <=> ADP + dTTP (R02093, EC 2.7.4.6). Catalysed by nucleoside-diphosphate kinase: ndk.

[Guanine ribonucleotide biosynthesis, IMP => GDP,GTP (module M00050, complete in this genome)]
1) IMP <=> Xanthosine 5'-phosphate. IMP + NAD+ + H2O <=> Xanthosine 5'-phosphate + NADH + H+ (R01130, EC 1.1.1.205). Catalysed by IMP dehydrogenase: guaB (SUB1862).
2) Xanthosine 5'-phosphate <=> GMP. ATP + Xanthosine 5'-phosphate + Ammonia <=> AMP + Diphosphate + GMP (R01230, EC 6.3.5.2). Catalysed by GMP synthase (glutamine-hydrolysing): guaA (SUB0891). Alternatively: ATP + Xanthosine 5'-phosphate + L-Glutamine + H2O <=> AMP + Diphosphate + GMP + L-Glutamate (R01231, EC 6.3.5.2). Catalysed by GMP synthase (glutamine-hydrolysing): guaA.
3) GMP <=> GDP. ATP + GMP <=> ADP + GDP (R00332, EC 2.7.4.8). Catalysed by guanylate kinase: gmk (SUB1391).
4) GDP <=> GTP. ATP + GDP <=> ADP + GTP (R00330, EC 2.7.4.6). Catalysed by nucleoside-diphosphate kinase: ndk.

[Pyrimidine ribonucleotide biosynthesis, UMP => UDP/UTP,CDP/CTP (module M00052, complete in this genome)]
1) UMP <=> UDP. ATP + UMP <=> ADP + UDP (R00158, EC 2.7.4.22). Catalysed by uridylate kinase: pyrH (SUB0483).
2) UDP <=> UTP. ATP + UDP <=> ADP + UTP (R00156, EC 2.7.4.6). Catalysed by nucleoside-diphosphate kinase: ndk.
3) UTP <=> CTP. ATP + UTP + Ammonia <=> ADP + Orthophosphate + CTP (R00571, EC 6.3.4.2). Catalysed by CTP synthase: pyrG (SUB0326). Alternatively: ATP + UTP + L-Glutamine + H2O <=> ADP + Orthophosphate + CTP + L-Glutamate (R00573, EC 6.3.4.2). Catalysed by CTP synthase: pyrG.
4) CTP <=> CDP. ATP + CDP <=> ADP + CTP (R00570, EC 2.7.4.6). Catalysed by nucleoside-diphosphate kinase: ndk.

[Pentose phosphate pathway, non-oxidative phase, fructose-6P => ribose-5P (module M00007, complete in this genome)]
1) D-Fructose 6-phosphate + D-Glyceraldehyde 3-phosphate <=> D-Erythrose 4-phosphate + D-Xylulose 5-phosphate (R01067, EC 2.2.1.1). Catalysed by transketolase: tkt2 (SUB0291), tkt1 (SUB1427), SUB1757, SUB1758.
2) D-Erythrose 4-phosphate + D-Fructose 6-phosphate <=> Sedoheptulose 7-phosphate + D-Glyceraldehyde 3-phosphate. Sedoheptulose 7-phosphate + D-Glyceraldehyde 3-phosphate <=> D-Erythrose 4-phosphate + D-Fructose 6-phosphate (R08575, EC 2.2.1.2). Catalysed by transaldolase: fsaA (SUB0161), tal2 (SUB0290), tal1 (SUB1428).
3) Sedoheptulose 7-phosphate + D-Glyceraldehyde 3-phosphate <=> D-Ribose 5-phosphate + D-Xylulose 5-phosphate (R01641, EC 2.2.1.1). Catalysed by transketolase: tkt2, tkt1, SUB1757, SUB1758.
4) D-Xylulose 5-phosphate <=> D-Ribulose 5-phosphate. D-Ribulose 5-phosphate <=> D-Xylulose 5-phosphate (R01529, EC 5.1.3.1). Catalysed by ribulose-phosphate 3-epimerase: RPE (SUB0285), rpe (SUB1640).
5) D-Ribulose 5-phosphate <=> D-Ribose 5-phosphate. D-Ribose 5-phosphate <=> D-Ribulose 5-phosphate (R01056, EC 5.3.1.6). Catalysed by ribose 5-phosphate isomerase A: rpiA (SUB1050).

[Ascorbate degradation, ascorbate => D-xylulose-5P (module M00550, complete in this genome)]
1) Ascorbate <=> L-Ascorbate 6-phosphate. Protein N(pi)-phospho-L-histidine + Ascorbate <=> Protein histidine + L-Ascorbate 6-phosphate (R07671, EC 2.7.1.194). Catalysed by ascorbate PTS system EIIA or EIIAB component: SUB1725, SUB1761; ascorbate PTS system EIIB component: SUB1726, SUB1760; ascorbate PTS system EIIC component: SUB1727, SUB1759.
2) L-Ascorbate 6-phosphate <=> 3-Dehydro-L-gulonate 6-phosphate. L-Ascorbate 6-phosphate + H2O <=> 3-Dehydro-L-gulonate 6-phosphate (R07677, EC 3.1.1.-). Catalysed by L-ascorbate 6-phosphate lactonase: SUB1720.
3) 3-Dehydro-L-gulonate 6-phosphate <=> L-Xylulose 5-phosphate. 3-Dehydro-L-gulonate 6-phosphate + H+ <=> L-Xylulose 5-phosphate + CO2 (R07125, EC 4.1.1.85). Catalysed by 3-dehydro-L-gulonate-6-phosphate decarboxylase: SUB1724.
4) L-Xylulose 5-phosphate <=> L-Ribulose 5-phosphate. L-Ribulose 5-phosphate <=> L-Xylulose 5-phosphate (R03244, EC 5.1.3.22). Catalysed by L-ribulose-5-phosphate 3-epimerase: SUB1723.
5) L-Ribulose 5-phosphate <=> D-Xylulose 5-phosphate (R05850, EC 5.1.3.4). Catalysed by L-ribulose-5-phosphate 4-epimerase: SUB1722.

[Adenine ribonucleotide biosynthesis, IMP => ADP,ATP (module M00049, complete in this genome)]
1) IMP <=> N6-(1,2-Dicarboxyethyl)-AMP. GTP + IMP + L-Aspartate <=> GDP + Orthophosphate + N6-(1,2-Dicarboxyethyl)-AMP (R01135, EC 6.3.4.4). Catalysed by adenylosuccinate synthase: purA (SUB0152).
2) N6-(1,2-Dicarboxyethyl)-AMP <=> AMP. N6-(1,2-Dicarboxyethyl)-AMP <=> Fumarate + AMP (R01083, EC 4.3.2.2). Catalysed by adenylosuccinate lyase: purB.
3) AMP <=> ADP. ATP + AMP <=> 2 ADP (R00127, EC 2.7.4.3). Catalysed by adenylate kinase: adk (SUB0089).
4) ADP <=> ATP. ATP + NDP <=> ADP + Nucleoside triphosphate (R00331, EC 2.7.4.6). Catalysed by nucleoside-diphosphate kinase: ndk.

[C1-unit interconversion, prokaryotes (module M00140, complete in this genome)]
1) Tetrahydrofolate <=> 5,10-Methylenetetrahydrofolate. 5,10-Methylenetetrahydrofolate + Glycine + H2O <=> Tetrahydrofolate + L-Serine (R00945, EC 2.1.2.1). Catalysed by glycine hydroxymethyltransferase: glyA (SUB0874).
2) 5,10-Methylenetetrahydrofolate <=> 5,10-Methenyltetrahydrofolate. 5,10-Methylenetetrahydrofolate + NADP+ <=> 5,10-Methenyltetrahydrofolate + NADPH (R01220, EC 1.5.1.5). Catalysed by methylenetetrahydrofolate dehydrogenase (NADP+) / methenyltetrahydrofolate cyclohydrolase: folD (SUB1277).
3) 5,10-Methenyltetrahydrofolate <=> 10-Formyltetrahydrofolate. 5,10-Methenyltetrahydrofolate + H2O <=> 10-Formyltetrahydrofolate + H+ (R01655, EC 3.5.4.9). Catalysed by methylenetetrahydrofolate dehydrogenase (NADP+) / methenyltetrahydrofolate cyclohydrolase: folD.
4) 10-Formyltetrahydrofolate <=> Tetrahydrofolate. Tetrahydrofolate + Formate + ATP <=> ADP + Orthophosphate + 10-Formyltetrahydrofolate (R00943, EC 6.3.4.3). Catalysed by formate--tetrahydrofolate ligase: fhs1 (SUB0942).

[Coenzyme A biosynthesis, pantothenate => CoA (module M00120, complete in this genome)]
1) Pantothenate <=> D-4'-Phosphopantothenate. ATP + Pantothenate <=> ADP + D-4'-Phosphopantothenate (R03018, EC 2.7.1.33). Catalysed by type I pantothenate kinase: coaA (SUB0955).
2) D-4'-Phosphopantothenate <=> (R)-4'-Phosphopantothenoyl-L-cysteine. CTP + D-4'-Phosphopantothenate + L-Cysteine <=> CMP + Diphosphate + (R)-4'-Phosphopantothenoyl-L-cysteine (R04231, EC 6.3.2.5). Catalysed by phosphopantothenate---cysteine ligase (CTP): dpfB (SUB0943).
3) (R)-4'-Phosphopantothenoyl-L-cysteine <=> Pantetheine 4'-phosphate. (R)-4'-Phosphopantothenoyl-L-cysteine <=> Pantetheine 4'-phosphate + CO2 (R03269, EC 4.1.1.36). Catalysed by phosphopantothenoylcysteine decarboxylase: coaC (SUB0944).
4) Pantetheine 4'-phosphate <=> Dephospho-CoA. ATP + Pantetheine 4'-phosphate <=> Diphosphate + Dephospho-CoA (R03035, EC 2.7.7.3). Catalysed by pantetheine-phosphate adenylyltransferase: coaD (SUB1314).
5) Dephospho-CoA <=> CoA. ATP + Dephospho-CoA <=> ADP + CoA (R00130, EC 2.7.1.24). Catalysed by dephospho-CoA kinase: coaE (SUB0518).

[Fatty acid biosynthesis, initiation (module M00082, complete in this genome)]
1) Acetyl-CoA <=> Malonyl-CoA. ATP + Acetyl-CoA + HCO3- <=> ADP + Orthophosphate + Malonyl-CoA (R00742, EC 6.4.1.2). Catalysed by acetyl-CoA carboxylase, biotin carboxylase subunit: accC (SUB1492); acetyl-CoA carboxylase carboxyl transferase subunit alpha: accA (SUB1490); acetyl-CoA carboxylase carboxyl transferase subunit beta: accD (SUB1491); acetyl-CoA carboxylase biotin carboxyl carrier protein: fabE (SUB1494).
2) Malonyl-CoA <=> Malonyl-[acyl-carrier protein]. Malonyl-CoA + Acyl-carrier protein <=> CoA + Malonyl-[acyl-carrier protein] (R01626, EC 2.3.1.39). Catalysed by [acyl-carrier-protein] S-malonyltransferase: fabD (SUB1497).
3) From the substrate of step 1: Acetyl-CoA <=> Acetyl-[acyl-carrier protein]. Reaction R01624. No gene is listed for this step.
4) Acetyl-[acyl-carrier protein] + Malonyl-[acyl-carrier protein] <=> Acetoacetyl-[acp]. Reaction R04355 (fabF), as in step 1 of module M00083.
  Alternative to steps 3-4: Acetyl-CoA + Malonyl-[acyl-carrier protein] <=> Acetoacetyl-[acp]. Acetyl-CoA + Malonyl-[acyl-carrier protein] <=> Acetoacetyl-[acp] + CoA + CO2 (R10707, EC 2.3.1.180). Catalysed by 3-oxoacyl-[acyl-carrier-protein] synthase III: fabH (SUB1500).

[dTDP-L-Rha biosynthesis, Glc-1P => dTDP-L-Rha (module M00793, complete in this genome)]
1) D-Glucose 1-phosphate <=> dTDP-glucose. dTTP + D-Glucose 1-phosphate <=> Diphosphate + dTDP-glucose (R02328, EC 2.7.7.24). Catalysed by glucose-1-phosphate thymidylyltransferase: rmlA (SUB1121).
2) dTDP-glucose <=> dTDP-4-oxo-6-deoxy-D-glucose. dTDP-glucose <=> dTDP-4-oxo-6-deoxy-D-glucose + H2O (R06513, EC 4.2.1.46). Catalysed by dTDP-glucose 4,6-dehydratase: rmlB (SUB1119).
3) dTDP-4-oxo-6-deoxy-D-glucose <=> dTDP-4-dehydro-beta-L-rhamnose (R06514, EC 5.1.3.13). Catalysed by dTDP-4-dehydrorhamnose 3,5-epimerase: rmlC (SUB1120).
4) dTDP-4-dehydro-beta-L-rhamnose <=> dTDP-L-rhamnose. dTDP-L-rhamnose + NADP+ <=> dTDP-4-dehydro-beta-L-rhamnose + NADPH + H+ (R02777, EC 1.1.1.133). Catalysed by dTDP-4-dehydrorhamnose reductase: rmlD (SUB0694).

[Glycogen biosynthesis, glucose-1P => glycogen/starch (module M00854, complete in this genome)]
1) D-Glucose 1-phosphate <=> UDP-glucose. UTP + D-Glucose 1-phosphate <=> Diphosphate + UDP-glucose (R00289, EC 2.7.7.9). Catalysed by UTP--glucose-1-phosphate uridylyltransferase: hasC (SUB1692).
2) UDP-glucose <=> Amylose. Reaction R00292. No gene is listed for this step.
3) From the substrate of step 1: D-Glucose 1-phosphate <=> ADP-glucose. ATP + D-Glucose 1-phosphate <=> Diphosphate + ADP-glucose (R00948, EC 2.7.7.27). Catalysed by glucose-1-phosphate adenylyltransferase: glgC (SUB0662), SUB0663.
4) ADP-glucose <=> Amylose. ADP-glucose + Amylose <=> ADP + Amylose (R02421, EC 2.4.1.21). Catalysed by starch synthase: glgA (SUB0664).
5) Amylose <=> Starch (R02110, EC 2.4.1.18). Catalysed by 1,4-alpha-glucan branching enzyme: glgB (SUB0661).

[Serine biosynthesis, glycerate-3P => serine (module M00020, complete in this genome)]
1) 3-Phospho-D-glycerate <=> 3-Phosphonooxypyruvate. 3-Phospho-D-glycerate + NAD+ <=> 3-Phosphonooxypyruvate + NADH + H+ (R01513, EC 1.1.1.95). Catalysed by D-3-phosphoglycerate dehydrogenase / 2-oxoglutarate reductase: SUB0447.
2) 3-Phosphonooxypyruvate <=> O-Phospho-L-serine. O-Phospho-L-serine + 2-Oxoglutarate <=> 3-Phosphonooxypyruvate + L-Glutamate (R04173, EC 2.6.1.52). Catalysed by phosphoserine aminotransferase: serC (SUB0445).
3) O-Phospho-L-serine <=> L-Serine. O-Phospho-L-serine + H2O <=> L-Serine + Orthophosphate (R00582, EC 3.1.3.3). Catalysed by phosphoserine phosphatase: SUB0651.

[C10-C20 isoprenoid biosynthesis, bacteria (module M00364, complete in this genome)]
1) Dimethylallyl diphosphate + Isopentenyl diphosphate <=> Geranyl diphosphate. Dimethylallyl diphosphate + Isopentenyl diphosphate <=> Diphosphate + Geranyl diphosphate (R01658, EC 2.5.1.1). Catalysed by geranylgeranyl diphosphate synthase, type II: fps (SUB1274).
2) Geranyl diphosphate + Isopentenyl diphosphate <=> trans,trans-Farnesyl diphosphate. Geranyl diphosphate + Isopentenyl diphosphate <=> Diphosphate + trans,trans-Farnesyl diphosphate (R02003, EC 2.5.1.10). Catalysed by geranylgeranyl diphosphate synthase, type II: fps.
3) trans,trans-Farnesyl diphosphate + Isopentenyl diphosphate <=> Geranylgeranyl diphosphate. trans,trans-Farnesyl diphosphate + Isopentenyl diphosphate <=> Diphosphate + Geranylgeranyl diphosphate (R02061, EC 2.5.1.29). Catalysed by geranylgeranyl diphosphate synthase, type II: fps.

[Proline biosynthesis, glutamate => proline (module M00015, complete in this genome)]
1) L-Glutamate <=> L-Glutamyl 5-phosphate. ATP + L-Glutamate <=> ADP + L-Glutamyl 5-phosphate (R00239, EC 2.7.2.11). Catalysed by glutamate 5-kinase: proB (SUB1423).
